# Cardiolipin Biosynthesis CL(i-13:0/18:2(9Z,11Z)/i-12:0/i-14:0) (SMP0055054, PW055962)

Organism: Homo sapiens
Category: Disease

## Summary
Cardiolipin (CL) is an important component of the inner mitochondrial membrane where it constitutes about 20% of the total lipid composition. It is essential for the optimal function of numerous enzymes that are involved in mitochondrial energy metabolism. (Wikipedia) Cardiolipin biosynthesis occurs mainly in the mitochondria, but there also exists an alternative synthesis route for CDP-diacylglycerol that takes place in the endoplasmic reticulum. This second route may supplement this pathway. All membrane-localized enzymes are coloured dark green in the image. First, dihydroxyacetone phosphate (or glycerone phosphate) from glycolysis is used by the cytosolic enzyme glycerol-3-phosphate dehydrogenase [NAD(+)] to synthesize sn-glycerol 3-phosphate. Second, the mitochondrial outer membrane enzyme glycerol-3-phosphate acyltransferase esterifies an acyl-group to the sn-1 position of sn-glycerol 3-phosphate to form 1-acyl-sn-glycerol 3-phosphate (lysophosphatidic acid or LPA). Third, the enzyme 1-acyl-sn-glycerol-3-phosphate acyltransferase converts LPA into phosphatidic acid (PA or 1,2-diacyl-sn-glycerol 3-phosphate) by esterifying an acyl-group to the sn-2 position of the glycerol backbone. PA is then transferred to the inner mitochondrial membrane to continue cardiolipin synthesis. Fourth, magnesium-dependent phosphatidate cytidylyltransferase catalyzes the conversion of PA into CDP-diacylglycerol. Fifth, CDP-diacylglycerol--glycerol-3-phosphate 3-phosphatidyltransferase synthesizes phosphatidylglycerophosphate (PGP). Sixth, phosphatidylglycerophosphatase and protein-tyrosine phosphatase dephosphorylates PGP to form phosphatidylglycerol (PG). Last, cardiolipin synthase catalyzes the synthesis of cardiolipin by transferring a phosphatidyl group from a second CDP-diacylglycerol to PG. It requires a divalent metal cation cofactor. Newly synthesized cardiolipins undergo remodeling, a process carried out by the enzyme tafazzin. A mutated tafazzin gene disrupts this post-synthetic remodeling and causes Barth syndrome (BTHS), an X-linked human disease (PMID: 16973164). BTHS patients seem to lack acyl specificity and consequently, many potential cardiolipin species can exist (PMID: 16226238).

## Proteins
Phosphatidate cytidylyltransferase 2 (CDS2, O95674); Cardiolipin synthase (CRLS1, Q9UJA2); CDP-diacylglycerol--glycerol-3-phosphate 3-phosphatidyltransferase, mitochondrial (PGS1, Q32NB8); Glycerol-3-phosphate acyltransferase 1, mitochondrial (GPAM, Q9HCL2); Glycerol-3-phosphate dehydrogenase [NAD(+)], cytoplasmic (GPD1, P21695); Phosphatidylglycerophosphatase and protein-tyrosine phosphatase 1 (PTPMT1, Q8WUK0); 1-acyl-sn-glycerol-3-phosphate acyltransferase epsilon (AGPAT5, Q9NUQ2)

## Metabolites
(9Z,11Z)-Octadecadienoyl-CoA; CDP-DG(i-12:0/i-14:0); CDP-DG(i-13:0/18:2(9Z,11Z)); CL(i-13:0/18:2(9Z,11Z)/i-12:0/i-14:0); Coenzyme A; Cytidine monophosphate; Cytidine triphosphate; Dihydroxyacetone phosphate; Glycerol 3-phosphate; Hydrogen Ion; Isotridecanoyl-CoA; LPA(i-13:0/0:0); NAD; NADH; PA(i-13:0/18:2(9Z,11Z)); PG(i-13:0/18:2(9Z,11Z)); PGP(i-13:0/18:2(9Z,11Z)); Phosphate; Pyrophosphate; Water

## Reactions and transport
1. NADH + Dihydroxyacetone phosphate + Hydrogen Ion => NAD + Glycerol 3-phosphate; catalysed by Glycerol-3-phosphate dehydrogenase [NAD(+)], cytoplasmic (GPD1)
2. Isotridecanoyl-CoA + Glycerol 3-phosphate => Coenzyme A + LPA(i-13:0/0:0); catalysed by Glycerol-3-phosphate acyltransferase 1, mitochondrial (GPAM)
3. LPA(i-13:0/0:0) + (9Z,11Z)-Octadecadienoyl-CoA => PA(i-13:0/18:2(9Z,11Z)) + Coenzyme A; catalysed by 1-acyl-sn-glycerol-3-phosphate acyltransferase epsilon (AGPAT5)
4. PA(i-13:0/18:2(9Z,11Z)) + Cytidine triphosphate => CDP-DG(i-13:0/18:2(9Z,11Z)) + Pyrophosphate; catalysed by Phosphatidate cytidylyltransferase 2 (CDS2); EC 2.7.7.41
5. CDP-DG(i-13:0/18:2(9Z,11Z)) + Glycerol 3-phosphate => Cytidine monophosphate + PGP(i-13:0/18:2(9Z,11Z)); catalysed by CDP-diacylglycerol--glycerol-3-phosphate 3-phosphatidyltransferase, mitochondrial (PGS1); EC 2.7.8.5
6. Water + PGP(i-13:0/18:2(9Z,11Z)) => PG(i-13:0/18:2(9Z,11Z)) + Phosphate; catalysed by Phosphatidylglycerophosphatase and protein-tyrosine phosphatase 1 (PTPMT1)
7. PG(i-13:0/18:2(9Z,11Z)) + CDP-DG(i-12:0/i-14:0) => Cytidine monophosphate + CL(i-13:0/18:2(9Z,11Z)/i-12:0/i-14:0); catalysed by Cardiolipin synthase (CRLS1)

## Linked pathways
Glycolysis via Dihydroxyacetone phosphate

## References
PMID 16678169, PMID 21173190, PMID 22409430, PMID 18238778, PMID 16460752, PMID 24549054, PMID 7772607, PMID 14702039, PMID 17974005